AUG15_reduced_model_CF_ZeLa_P6_Bio146 (LewisLabUCSD/iCHO3K): TRANSPORT, GOLGI APPARATUS
Organism: an organism or community that the file does not name
43 reactions and 31 genes.

1. N-acetyl-glucosamine golgi transport
   n-acetyl-d-glucosamine [Golgi apparatus] <=> n-acetyl-d-glucosamine [cytosol]
   Genes: Abcc1

2. blood group intracellular transport
   vi3neuac-nlc6cer [Golgi apparatus] <=> vi3neuac-nlc6cer [cytosol]

3. acetate transport, Golgi apparatus
   acetate [cytosol] <=> acetate [Golgi apparatus]
   Genes: Slc16a13

4. ceramide transport protein
   n-acylsphingosine [cytosol] <=> n-acylsphingosine [Golgi apparatus]
   Genes: Cert1

5. Alkaline Ceramidase 2 (Acer2) Or Alkaline Ceramidase 3 (Acer3)
   h2o + n-acylsphingosine => r total + sphingosine  (Golgi apparatus)
   Genes: Acer2 or Acer3

6. Fatty Acid Intracellular Transport
   rtotal c [cytosol] <=> r total [Golgi apparatus]

7. Sphingosine Intracellular Transport
   sphingosine cytosol [cytosol] <=> sphingosine [Golgi apparatus]

8. ceramide transport protein
   d-glucosyl-n-acylsphingosine [cytosol] <=> d-glucosyl-n-acylsphingosine [Golgi apparatus]
   Genes: Cert1

9. CMP-Sia Golgi transport via CMP antiport
   cmp c9h12n3o8p [Golgi apparatus] + cmp-n-acetylneuraminate [cytosol] <=> cmp-n-acetylneuraminate [Golgi apparatus] + cmp c9h12n3o8p [cytosol]
   Genes: Slc35a1

10. CO2 Golgi transport
   co2 [cytosol] <=> co2 [Golgi apparatus]

11. CoA transport in Golgi via diffusion
   coenzyme a [cytosol] <=> coenzyme a [Golgi apparatus]

12. digalside hs intracellular transport
   digalactosylceramide [cytosol] <=> digalactosylceramide [Golgi apparatus]

13. F1alpha transport (from golgi to lysosome)
   f1alpha [Golgi apparatus] <=> f1alpha [lysosome]

14. GDPFuc Golgi transport via GMP antiport
   gdp-l-fucose [cytosol] + gmp c10h12n5o8p [Golgi apparatus] <=> gdp-l-fucose [Golgi apparatus] + gmp c10h12n5o8p [cytosol]
   Genes: Slc35c1

15. GDP cytosol - golgi transport
   gdp c10h12n5o11p2 [cytosol] <=> gdp c10h12n5o11p2 [Golgi apparatus]

16. glucose transport, Golgi apparatus
   d-glucose [cytosol] <=> d-glucose [Golgi apparatus]
   Genes: Slc2a1 or Slc50a1

17. H2O transport, Golgi apparatus
   h2o [cytosol] <=> h2o [Golgi apparatus]

18. HMR_6578
   atp c10h12n5o13p3 [Golgi apparatus] <=> atp c10h12n5o13p3 [cytosol]
   Genes: Arcn1 or Cope or Copa or Copb1 or Copg2 or Copg1 or Copb2

19. HMR_7743
   proton [cytosol] + gdp c10h12n5o11p2 [cytosol] <=> proton [Golgi apparatus] + gdp c10h12n5o11p2 [Golgi apparatus]
   Genes: Kpna6 or Xpo7 or Xpo6

20. mannose efflux from Golgi apparatus
   d-mannose [Golgi apparatus] => d-mannose [cytosol]

21. sodium proton antiporter (H:NA is 1:1)
   proton [Golgi apparatus] + sodium [cytosol] <=> proton [cytosol] + sodium [Golgi apparatus]
   Genes: Slc9a7 or Slc9a8

22. oagd3 hs intracellular transport
   9-o-acetylated gd3 [cytosol] <=> 9-o-acetylated gd3 [Golgi apparatus]

23. 3'-Phosphoadenylyl sufate Golgi transport
   3'-phosphoadenosine 5'-phosphosulfate; (2r,3s,4r,5r)-5-(6-amino-9h-purin-9-yl)-4-hydroxy-2-({[(sulfonatooxy)phosphinato]oxy}methyl)oxolan-3-yl phosphate [cytosol] <=> 3'-phosphoadenosine 5'-phosphosulfate; (2r,3s,4r,5r)-5-(6-amino-9h-purin-9-yl)-4-hydroxy-2-({[(sulfonatooxy)phosphinato]oxy}methyl)oxolan-3-yl phosphate [Golgi apparatus]
   Genes: Slc35b2

24. adenosine 3',5'-bisphosphate Golgi transport
   adenosine 3',5'-bismonophosphate [Golgi apparatus] => adenosine 3',5'-bismonophosphate [cytosol]

25. phosphate transport, Golgi apparatus
   phosphate [Golgi apparatus] => phosphate [cytosol]

26. SameRxns108
   1-phosphatidyl-1d-myo-inositol(1-) [Golgi apparatus] <=> 1-phosphatidyl-1d-myo-inositol(1-) [cytosol]

27. SameRxns109
   phosphatidylinositol 4,5-bisphosphate [Golgi apparatus] <=> phosphatidylinositol 4,5-bisphosphate [cytosol]

28. SameRxns165
   atp c10h12n5o13p3 [Golgi apparatus] <=> atp c10h12n5o13p3 [extracellular space]

29. Ser/Thr transport (from golgi to lysosome)
   protein-linked serine or threonine residue (o-glycosylation site) [Golgi apparatus] <=> protein-linked serine or threonine residue (o-glycosylation site) [lysosome]

30. Xyl-L-Ser (protein) transport from endoplasmic reticulum to Golgi apparatus
   xyl-l-ser (protein) [endoplasmic reticulum] => xyl-l-ser (protein) [Golgi apparatus]

31. Phytoceramide Transport, Golgi Apparatus
   phytoceramide [cytosol] => phytoceramide [Golgi apparatus]
   Genes: Cert1

32. Phytosphingosine Transport, from Golgi to Cytosol (Flippase?)
   phytosphingosine [Golgi apparatus] => phytosphingosine [cytosol]

33. Sphinganine Intracellular Transport
   sphinganine c18h40no2 [cytosol] <=> sphinganine [Golgi apparatus]

34. Dihydroceramide Transport, Golgi Apparatus
   dihydroceramide [cytosol] => dihydroceramide [Golgi apparatus]

35. cholesterol efflux (ATP depedent), golgi
   atp c10h12n5o13p3 [cytosol] + h2o [cytosol] + chsterol c [Golgi apparatus] => proton [cytosol] + phosphate [cytosol] + adp c10h12n5o10p2 [cytosol] + chsterol c [cytosol]
   Genes: Abca1

36. HMR 1916
   chsterol c [cytosol] <=> chsterol c [Golgi apparatus]
   Genes: Npc1 or Npc2

37. magnesium efflux, sodium dependent, golgi
   sodium [cytosol] + magnesium [Golgi apparatus] => magnesium [cytosol] + sodium [Golgi apparatus]
   Genes: LOC100771510

38. magnesium transport (uniport), golgi
   magnesium [cytosol] => magnesium [Golgi apparatus]
   Genes: Mmgt1

39. UDP-Gal Golgi transport via CMP antiport
   udpgalactose [cytosol] + ump c9h11n2o9p [Golgi apparatus] <=> ump c9h11n2o9p [cytosol] + udpgalactose [Golgi apparatus]
   Genes: Slc35a2

40. UDPGlcA Golgi transport via UMP antiport
   ump c9h11n2o9p [cytosol] + udp-d-glucuronate [Golgi apparatus] <=> udp-d-glucuronate [cytosol] + ump c9h11n2o9p [Golgi apparatus]

41. UDP-Xyl Golgi transport via CMP antiport
   udp-d-xylose [cytosol] + ump c9h11n2o9p [Golgi apparatus] <=> ump c9h11n2o9p [cytosol] + udp-d-xylose [Golgi apparatus]
   Genes: Slc35b4

42. UDP-GalNAc Golgi transport via CMP antiport
   udp-n-acetyl-d-galactosamine [cytosol] + ump c9h11n2o9p [Golgi apparatus] <=> ump c9h11n2o9p [cytosol] + udp-n-acetyl-d-galactosamine [Golgi apparatus]
   Genes: Slc35a2

43. UDP-GlcNAc Golgi transport via CMP antiport
   udp-n-acetyl-d-glucosamine [cytosol] + ump c9h11n2o9p [Golgi apparatus] <=> ump c9h11n2o9p [cytosol] + udp-n-acetyl-d-glucosamine [Golgi apparatus]
   Genes: Slc35a3 or Slc35b4 or Slc35d2